Path2Models BMID000000141362: Benzoxazinoid biosynthesis
Organism: Lactobacillus buchneri (strain NRRL B-30929)
1 reaction and 3 genes.
The model assigns no subsystems; reactions are grouped by the KEGG pathway of their KEGG reaction, so a group may be only a fragment of its pathway. Arrows are two-way because the pipeline did not curate directions.

1. (1S,2R)-1-C-(indol-3-yl)glycerol 3-phosphate D-glyceraldehyde-3-phosphate-lyase, EC 4.1.2.8, 4.2.1.20
   indole + D-glyceraldehyde 3-phosphate ⇌ (1S,2R)-1-C-(indol-3-yl)glycerol 3-phosphate(2-)  (intracellular)
   Genes: Lbuc_2208 or MetaCyc_GJNY_2287_MONOMER or MetaCyc_GJNY_2288_MONOMER

Genes: Lbuc_2208, MetaCyc_GJNY_2287_MONOMER, MetaCyc_GJNY_2288_MONOMER